EMBL GEMs Enterococcus faecium DO: Murein Biosynthesis
Organism: Enterococcus faecium DO
4 reactions and 3 genes.
The model file names no subsystems; reactions are grouped by the subsystem or pathway that their identifiers have in BiGG, VMH, KEGG or MetaCyc, so a group may be only a fragment of its pathway.

1. N-Acetylneuraminate pyruvate-lyase, EC 2.5.1.56
   N-Acetyl-D-mannosamine + H2O + Phosphoenolpyruvate → N-Acetylneuraminate + Phosphate  (cytosol)
   Genes: YP_006375522.1

2. Murein D,D-carboxypeptidase (murein5p3p) (periplasm), EC 3.4.16.4
   H2O + Two linked disacharide pentapeptide and tripeptide murein units (uncrosslinked, middle of chain) → D-Alanine + Two linked disacharide tetrapeptide and tripeptide murein units (uncrosslinked, middle of chain)  (periplasm)

3. Murein polymerizing transglycosylase
   2 Undecaprenyl-diphospho-N-acetylmuramoyl-(N-acetylglucosamine)-L-ala-D-glu-meso-2,6-diaminopimeloyl-D-ala-D-ala [cytosol] → 2 H+ [cytosol] + 2 Undecaprenyl diphosphate [cytosol] + Two linked disacharide pentapeptide murein units (uncrosslinked, middle of chain) [periplasm]
   Genes: YP_006375397.1

4. Murein crosslinking transpeptidase 1B:(A2pm->A2pm) (periplasm)
   Two linked disacharide pentapeptide murein units (uncrosslinked, middle of chain) → D-Alanyl-D-alanine + Two disacharide linked murein units, pentapeptide corsslinked tripeptide (A2pm->A2pm) (middle of chain)  (periplasm)
   Genes: YP_006376062.1